Starch and sucrose metabolism in [Eubacterium] sp. CAG:248 (metagenomic species pangenome msp_0161)
Subsystem of Gut microbiome atlas model msp_0161, a genome-scale metabolic model of [Eubacterium] sp. CAG:248 (metagenomic species pangenome msp_0161). It holds 19 reactions.
The model file names no subsystems; reactions are grouped by the subsystem or pathway that their identifiers have in BiGG, VMH, KEGG or MetaCyc, so a group may be only a fragment of its pathway.

1. beta-D-Glucoside glucohydrolase (rxn00020), EC 3.2.1.21
   H2O + CELB → 2 beta-D-Glucose  (cytosol)

2. 1,4-beta-D-Glucan glucohydrolase (rxn00222), EC 3.2.1.74, 3.2.1.21
   H2O + CELB → 2 D-Glucose  (cytosol)

3. Cellobiose:orthophosphate alpha-D-glucosyltransferase (rxn00698), EC 2.4.1.20
   Phosphate + H+ + CELB ⇌ D-Glucose + Glucose-1-phosphate  (cytosol)

4. Amylomaltase (maltotriose) (rxn08126), EC 2.4.1.25
   Maltose + Amylotriose ⇌ D-Glucose + Maltotetraose  (cytosol)

5. Amylomaltase (maltotetraose) (rxn08127), EC 2.4.1.25
   Maltose + Maltotetraose ⇌ D-Glucose + Maltopentaose  (cytosol)

6. Amylomaltase (maltopentaose) (rxn08128), EC 2.4.1.25
   Maltose + Maltopentaose ⇌ D-Glucose + Maltohexaose  (cytosol)

7. ADP-glucose: D-glucose 1-alpha-D-glucosyltransferase (rxn13954), EC 2.4.1.245
   D-Glucose + ADPglucose → ADP + TRHL  (cytosol)

8. Sucrose:orthophosphate alpha-D-glucosyltransferase (rxn00577), EC 2.4.1.7
   Phosphate + H+ + Sucrose ⇌ D-Fructose + Glucose-1-phosphate  (cytosol)

9. ATP:alpha-D-glucose-1-phosphate adenyltransferase (rxn00695), EC 2.7.7.27
   ATP + Glucose-1-phosphate ⇌ PPi + ADPglucose  (cytosol)

10. CTP:D-glucose-1-phosphate cytidylyltransferase (rxn00702), EC 2.7.7.33
   CTP + Glucose-1-phosphate ⇌ PPi + CDP-glucose  (cytosol)

11. 1,4-alpha-D-Glucan:orthophosphate alpha-D-glucosyltransferase (rxn06096), EC 2.4.1.1
   Phosphate + H+ + Starch ⇌ Glucose-1-phosphate + Amylose  (cytosol)

12. UDP-D-glucuronate carboxy-lyase (rxn01007), EC 4.1.1.35
   H+ + UDPglucuronate ⇌ CO2 + UDP-xylose  (cytosol)

13. UDPglucuronate 4-epimerase (rxn01008), EC 5.1.3.6
   UDPglucuronate ⇌ UDPgalacturonate  (cytosol)

14. beta-D-Glucose 1-phosphate 1,6-phosphomutase (rxn01967), EC 5.4.2.6
   beta-D-Glucose 1-phosphate ⇌ beta-D-Glucose 6-phosphate  (cytosol)

15. Sucrose 6-phosphate fructohydrolase (rxn02760), EC 3.2.1.26
   H2O + 6-Phosphosucrose → D-glucose-6-phosphate + D-Fructose  (cytosol)

16. Cyclomaltodextrin dextrin-hydrolase (decyclizing) (rxn06316), EC 3.2.1.54
   H2O + Cyclomaltodextrin → Maltodextrin  (cytosol)

17. D-Glucoside glucohydrolase (rxn06403), EC 3.2.1.21
   H2O + D-Glucoside → D-Glucose + ROH  (cytosol)

18. 1,4-alpha-D-Glucan maltohydrolase (rxn06097), EC 3.2.1.2
   Starch → 4 D-Glucose + Maltose  (cytosol)

19. alpha-D-Glucoside glucohydrolase (rxn00022), EC 3.2.1.20
   H2O + Maltose → 2 D-Glucose  (cytosol)